AGORA2 Blautia nov ERR2230064: Glycerophospholipid metabolism (part 2 of 2)
Organism: Blautia nov ERR2230064
165 reactions and 24 genes.

reaction | equation | compartment | EC | gene rule | PMID
G3PATAI17: anteisoheptadecanoyl-glycerol-3-phosphate O-acyltransferase | fa12coa,Anteiso-C17:0 CoA Anteisoheptadecanoyl-CoA + Glycerol 3-phosphate → 1-anteisoheptadecanoyl-sn-glycerol 3-phosphate (14-methyl-hexadecanoyl, anteiso-C17) + Coenzyme A | cytosol | 2.3.1.15 | ERR2230064.contigs.RAST.CDS.3099 and ERR2230064.contigs.RAST.CDS.2232 | -
ACOAAGPATAI17: anteisoheptadecanoyl-1-acylglycerol-3-phosphate O-acyltransferase | 1-anteisoheptadecanoyl-sn-glycerol 3-phosphate (14-methyl-hexadecanoyl, anteiso-C17) + fa12coa,Anteiso-C17:0 CoA Anteisoheptadecanoyl-CoA → Coenzyme A + 1,2-dianteisoheptadecanoyl-sn-glycerol 3-phosphate (14-methyl-hexadecanoyl, anteiso-C17) | cytosol | 2.3.1.51 | ERR2230064.contigs.RAST.CDS.1478 or ERR2230064.contigs.RAST.CDS.1124 | -
DASYNAI17: anteisoheptadecanoyl-phosphatidate cytidylyltransferase | CTP + proton + 1,2-dianteisoheptadecanoyl-sn-glycerol 3-phosphate (14-methyl-hexadecanoyl, anteiso-C17) → CDP-1,2-dianteisoheptadecanoylglycerol (14-methyl-hexadecanoyl, anteiso-C17) + Diphosphate | cytosol | 2.7.7.41 | ERR2230064.contigs.RAST.CDS.2295 | -
PGSAAI17: anteisoheptadecanoyl-CDPdiacylglycerolsn-glycerol-3-phosphate 3-phosphatidyltransferase | CDP-1,2-dianteisoheptadecanoylglycerol (14-methyl-hexadecanoyl, anteiso-C17) + Glycerol 3-phosphate → CMP + proton + Phosphatidylglycerophosphate (14-methyl-hexadecanoyl, anteiso-C17) | cytosol | 2.7.8.5 | ERR2230064.contigs.RAST.CDS.1814 or ERR2230064.contigs.RAST.CDS.988 or ERR2230064.contigs.RAST.CDS.3150 | -
PGPPAI17: anteisoheptadecanoyl-Phosphatidylglycerophosphate phosphohydrolase | Water + Phosphatidylglycerophosphate (14-methyl-hexadecanoyl, anteiso-C17) → Phosphatidylglycerol (14-methyl-hexadecanoyl, anteiso-C17) + hydrogenphosphate | cytosol | 3.1.3.27 | ERR2230064.contigs.RAST.CDS.1052 | -
PSSAAI17: anteisoheptadecanoyl-CDPdiacylglycerol-serine O-phosphatidyltransferase | CDP-1,2-dianteisoheptadecanoylglycerol (14-methyl-hexadecanoyl, anteiso-C17) + L-serine → CMP + proton + Phosphatidylserine (14-methyl-hexadecanoyl, anteiso-C17) | cytosol | 2.7.8.8 | ERR2230064.contigs.RAST.CDS.2018 | -
PSDAI17: anteisoheptadecanoyl-phosphatidylserine decarboxylase | proton + Phosphatidylserine (14-methyl-hexadecanoyl, anteiso-C17) → Carbon dioxide + Phosphatidylethanolamine (14-methyl-hexadecanoyl, anteiso-C17) | cytosol | 4.1.1.65 | ERR2230064.contigs.RAST.CDS.2017 | -
G3PATI14: isotetradecanoyl-glycerol-3-phosphate O-acyltransferase | Glycerol 3-phosphate + proton + fa1coa,Iso-C14:0 CoA Isotetradecanoyl-CoA → 1-isotetradecanoyl-sn-glycerol 3-phosphate (12-methyl-tridecanoyl, iso-C14) + Coenzyme A | cytosol | 2.3.1.15 | ERR2230064.contigs.RAST.CDS.3099 and ERR2230064.contigs.RAST.CDS.2232 | -
ACOAAGPATI14: isotetradecanoyl-1-acylglycerol-3-phosphate O-acyltransferase | 1-isotetradecanoyl-sn-glycerol 3-phosphate (12-methyl-tridecanoyl, iso-C14) + fa1coa,Iso-C14:0 CoA Isotetradecanoyl-CoA → Coenzyme A + proton + 1,2-diisotetradecanoyl-sn-glycerol 3-phosphate (12-methyl-tridecanoyl, iso-C14) | cytosol | 2.3.1.51 | ERR2230064.contigs.RAST.CDS.1124 or ERR2230064.contigs.RAST.CDS.1478 | -
DASYNI14: isotetradecanoyl-phosphatidate cytidylyltransferase | CTP + proton + 1,2-diisotetradecanoyl-sn-glycerol 3-phosphate (12-methyl-tridecanoyl, iso-C14) → CDP-1,2-diisotetradecanoylglycerol (12-methyl-tridecanoyl, iso-C14) + Diphosphate | cytosol | 2.7.7.41 | ERR2230064.contigs.RAST.CDS.2295 | -
PGSAI14: isotetradecanoyl-CDPdiacylglycerolsn-glycerol-3-phosphate 3-phosphatidyltransferase | CDP-1,2-diisotetradecanoylglycerol (12-methyl-tridecanoyl, iso-C14) + Glycerol 3-phosphate → CMP + proton + Phosphatidylglycerophosphate (12-methyltridecanoyl, iso-C14) | cytosol | 2.7.8.5 | ERR2230064.contigs.RAST.CDS.1814 or ERR2230064.contigs.RAST.CDS.988 or ERR2230064.contigs.RAST.CDS.3150 | -
PGPPI14: isotetradecanoyl-Phosphatidylglycerophosphate phosphohydrolase | Water + Phosphatidylglycerophosphate (12-methyltridecanoyl, iso-C14) → Phosphatidylglycerol (12-methyltridecanoyl, iso-C14) + hydrogenphosphate | cytosol | 3.1.3.27 | ERR2230064.contigs.RAST.CDS.1052 | -
PSSAI14: isotetradecanoyl-CDPdiacylglycerol-serine O-phosphatidyltransferase | CDP-1,2-diisotetradecanoylglycerol (12-methyl-tridecanoyl, iso-C14) + L-serine → CMP + proton + Phosphatidylserine (12-methyl-tridecanoyl, iso-C14) | cytosol | 2.7.8.8 | ERR2230064.contigs.RAST.CDS.2018 | -
PSDI14: isotetradecanoyl-phosphatidylserine decarboxylase | proton + Phosphatidylserine (12-methyl-tridecanoyl, iso-C14) → Carbon dioxide + Phosphatidylethanolamine (12-methyl-tridecanoyl, iso-C14) | cytosol | 4.1.1.65 | ERR2230064.contigs.RAST.CDS.2017 | -
G3PATI15: isopentadecanoyl-glycerol-3-phosphate O-acyltransferase | Glycerol 3-phosphate + proton + fa3coa,Iso-C15:0 CoA Isopentadecanoyl-CoA → 1-isopentadecanoyl-sn-glycerol 3-phosphate (13-methyl-tetradecanoyl, iso-C15) + Coenzyme A | cytosol | 2.3.1.15 | ERR2230064.contigs.RAST.CDS.2232 and ERR2230064.contigs.RAST.CDS.3099 | -
ACOAAGPATI15: isopentadecanoyl-1-acylglycerol-3-phosphate O-acyltransferase | 1-isopentadecanoyl-sn-glycerol 3-phosphate (13-methyl-tetradecanoyl, iso-C15) + fa3coa,Iso-C15:0 CoA Isopentadecanoyl-CoA → Coenzyme A + proton + 1,2-diisopentadecanoyl-sn-glycerol 3-phosphate (13-methyl-tetradecanoyl, iso-C15) | cytosol | 2.3.1.51 | ERR2230064.contigs.RAST.CDS.1478 or ERR2230064.contigs.RAST.CDS.1124 | -
DASYNI15: isopentadecanoyl-phosphatidate cytidylyltransferase | CTP + proton + 1,2-diisopentadecanoyl-sn-glycerol 3-phosphate (13-methyl-tetradecanoyl, iso-C15) → CDP-1,2-diisopentadecanoylglycerol (13-methyl-tetradecanoyl, iso-C15) + Diphosphate | cytosol | 2.7.7.41 | ERR2230064.contigs.RAST.CDS.2295 | -
PGSAI15: isopentadecanoyl-CDPdiacylglycerolsn-glycerol-3-phosphate 3-phosphatidyltransferase | CDP-1,2-diisopentadecanoylglycerol (13-methyl-tetradecanoyl, iso-C15) + Glycerol 3-phosphate → CMP + proton + Phosphatidylglycerophosphate (13-methyltetradecanoyl, iso-C15) | cytosol | 2.7.8.5 | ERR2230064.contigs.RAST.CDS.1814 or ERR2230064.contigs.RAST.CDS.3150 or ERR2230064.contigs.RAST.CDS.988 | -
PGPPI15: isopentadecanoyl-Phosphatidylglycerophosphate phosphohydrolase | Water + Phosphatidylglycerophosphate (13-methyltetradecanoyl, iso-C15) → Phosphatidylglycerol (13-methyltetradecanoyl, iso-C15) + hydrogenphosphate | cytosol | 3.1.3.27 | ERR2230064.contigs.RAST.CDS.1052 | -
PSSAI15: isopentadecanoyl-CDPdiacylglycerol-serine O-phosphatidyltransferase | CDP-1,2-diisopentadecanoylglycerol (13-methyl-tetradecanoyl, iso-C15) + L-serine → CMP + proton + Phosphatidylserine (13-methyl-tetradecanoyl, iso-C15) | cytosol | 2.7.8.8 | ERR2230064.contigs.RAST.CDS.2018 | -
PSDI15: isopentadecanoyl-phosphatidylserine decarboxylase | proton + Phosphatidylserine (13-methyl-tetradecanoyl, iso-C15) → Carbon dioxide + Phosphatidylethanolamine (13-methyl-tetradecanoyl, iso-C15) | cytosol | 4.1.1.65 | ERR2230064.contigs.RAST.CDS.2017 | -
G3PATI16: isohexadecanoyl-glycerol-3-phosphate O-acyltransferase | Glycerol 3-phosphate + proton + fa6coa,Iso-C16:0 CoA Isohexadecanoyl-CoA → 1-isohexadecanoyl-sn-glycerol 3-phosphate (14-methyl-pentadecanoyl, iso-C16) + Coenzyme A | cytosol | 2.3.1.15 | ERR2230064.contigs.RAST.CDS.3099 and ERR2230064.contigs.RAST.CDS.2232 | -
ACOAAGPATI16: isohexadecanoyl-1-acylglycerol-3-phosphate O-acyltransferase | 1-isohexadecanoyl-sn-glycerol 3-phosphate (14-methyl-pentadecanoyl, iso-C16) + fa6coa,Iso-C16:0 CoA Isohexadecanoyl-CoA → Coenzyme A + proton + 1,2-diisohexadecanoyl-sn-glycerol 3-phosphate (14-methyl-pentadecanoyl, iso-C16) | cytosol | 2.3.1.51 | ERR2230064.contigs.RAST.CDS.1124 or ERR2230064.contigs.RAST.CDS.1478 | -
DASYNI16: isohexadecanoyl-phosphatidate cytidylyltransferase | CTP + proton + 1,2-diisohexadecanoyl-sn-glycerol 3-phosphate (14-methyl-pentadecanoyl, iso-C16) → CDP-1,2-diisohexadecanoylglycerol (14-methyl-pentadecanoyl, iso-C16) + Diphosphate | cytosol | 2.7.7.41 | ERR2230064.contigs.RAST.CDS.2295 | -
PGSAI16: isohexadecanoyl-CDPdiacylglycerolsn-glycerol-3-phosphate 3-phosphatidyltransferase | CDP-1,2-diisohexadecanoylglycerol (14-methyl-pentadecanoyl, iso-C16) + Glycerol 3-phosphate → CMP + proton + Phosphatidylglycerophosphate (14-methylpentadecanoyl, iso-C16) | cytosol | 2.7.8.5 | ERR2230064.contigs.RAST.CDS.1814 or ERR2230064.contigs.RAST.CDS.3150 or ERR2230064.contigs.RAST.CDS.988 | -
PGPPI16: isohexadecanoyl-Phosphatidylglycerophosphate phosphohydrolase | Water + Phosphatidylglycerophosphate (14-methylpentadecanoyl, iso-C16) → Phosphatidylglycerol (14-methylpentadecanoyl, iso-C16) + hydrogenphosphate | cytosol | 3.1.3.27 | ERR2230064.contigs.RAST.CDS.1052 | -
PSSAI16: isohexadecanoyl-CDPdiacylglycerol-serine O-phosphatidyltransferase | CDP-1,2-diisohexadecanoylglycerol (14-methyl-pentadecanoyl, iso-C16) + L-serine → CMP + proton + Phosphatidylserine (14-methyl-pentadecanoyl, iso-C16) | cytosol | 2.7.8.8 | ERR2230064.contigs.RAST.CDS.2018 | -
PSDI16: isohexadecanoyl-phosphatidylserine decarboxylase | proton + Phosphatidylserine (14-methyl-pentadecanoyl, iso-C16) → Carbon dioxide + Phosphatidylethanolamine (14-methyl-pentadecanoyl, iso-C16) | cytosol | 4.1.1.65 | ERR2230064.contigs.RAST.CDS.2017 | -
G3PATI17: isoheptadecanoyl-glycerol-3-phosphate O-acyltransferase | Glycerol 3-phosphate + fa11coa, Iso-C17:0 CoA Isoheptadecanoyl-CoA → 1-isoheptadecanoyl-sn-glycerol 3-phosphate (15-methyl-hexadecanoyl, iso-C17) + Coenzyme A | cytosol | 2.3.1.15 | ERR2230064.contigs.RAST.CDS.3099 and ERR2230064.contigs.RAST.CDS.2232 | -
ACOAAGPATI17: isoheptadecanoyl-1-acylglycerol-3-phosphate O-acyltransferase | 1-isoheptadecanoyl-sn-glycerol 3-phosphate (15-methyl-hexadecanoyl, iso-C17) + fa11coa, Iso-C17:0 CoA Isoheptadecanoyl-CoA → Coenzyme A + 1,2-diisoheptadecanoyl-sn-glycerol 3-phosphate (15-methyl-hexadecanoyl, iso-C17) | cytosol | 2.3.1.51 | ERR2230064.contigs.RAST.CDS.1478 or ERR2230064.contigs.RAST.CDS.1124 | -
DASYNI17: isoheptadecanoyl-phosphatidate cytidylyltransferase | CTP + proton + 1,2-diisoheptadecanoyl-sn-glycerol 3-phosphate (15-methyl-hexadecanoyl, iso-C17) → CDP-1,2-diisoheptadecanoylglycerol (15-methyl-hexadecanoyl, iso-C17) + Diphosphate | cytosol | 2.7.7.41 | ERR2230064.contigs.RAST.CDS.2295 | -
PGSAI17: isoheptadecanoyl-CDPdiacylglycerolsn-glycerol-3-phosphate 3-phosphatidyltransferase | CDP-1,2-diisoheptadecanoylglycerol (15-methyl-hexadecanoyl, iso-C17) + Glycerol 3-phosphate → CMP + proton + Phosphatidylglycerophosphate (15-methyl-hexadecanoyl, iso-C17) | cytosol | 2.7.8.5 | ERR2230064.contigs.RAST.CDS.1814 or ERR2230064.contigs.RAST.CDS.988 or ERR2230064.contigs.RAST.CDS.3150 | -
PGPPI17: isoheptadecanoyl-Phosphatidylglycerophosphate phosphohydrolase | Water + Phosphatidylglycerophosphate (15-methyl-hexadecanoyl, iso-C17) → Phosphatidylglycerol (15-methyl-hexadecanoyl, iso-C17) + hydrogenphosphate | cytosol | 3.1.3.27 | ERR2230064.contigs.RAST.CDS.1052 | -
PSSAI17: isoheptadecanoyl-CDPdiacylglycerol-serine O-phosphatidyltransferase | CDP-1,2-diisoheptadecanoylglycerol (15-methyl-hexadecanoyl, iso-C17) + L-serine → CMP + proton + Phosphatidylserine (15-methyl-hexadecanoyl, iso-C17) | cytosol | 2.7.8.8 | ERR2230064.contigs.RAST.CDS.2018 | -
PSDI17: isoheptadecanoyl-phosphatidylserine decarboxylase | proton + Phosphatidylserine (15-methyl-hexadecanoyl, iso-C17) → Carbon dioxide + Phosphatidylethanolamine (15-methyl-hexadecanoyl, iso-C17) | cytosol | 4.1.1.65 | ERR2230064.contigs.RAST.CDS.2017 | -
G3PCT: glycerol-3-phosphate cytidylyltransferase | CTP + Glycerol 3-phosphate + proton → CDPglycerol + Diphosphate | cytosol | 2.7.7.39 | ERR2230064.contigs.RAST.CDS.2305 or ERR2230064.contigs.RAST.CDS.2323 | -
G3PD1: Glycerol-3-Phosphate Dehydrogenase (NAD) | Glycerol 3-phosphate + Nicotinamide adenine dinucleotide ⇌ Dihydroxyacetone phosphate + proton + Nicotinamide adenine dinucleotide - reduced | cytosol | 1.1.1.94 | ERR2230064.contigs.RAST.CDS.2231 | -
G3PD2: glycerol-3-phosphate dehydrogenase (NADP) | Glycerol 3-phosphate + Nicotinamide adenine dinucleotide phosphate → Dihydroxyacetone phosphate + proton + Nicotinamide adenine dinucleotide phosphate - reduced | cytosol | 1.1.1.94 | ERR2230064.contigs.RAST.CDS.2231 | -
PSSA140: Phosphatidylserine syntase (n-C14:0) | CDP-1,2-ditetradecanoylglycerol + L-serine → CMP + proton + phosphatidylserine (ditetradecanoyl, n-C14:0) | cytosol | 2.7.8.8 | ERR2230064.contigs.RAST.CDS.2018 | -
PSD140: Phosphatidylserine decarboxylase (n-C14:0) | proton + phosphatidylserine (ditetradecanoyl, n-C14:0) → Carbon dioxide + phosphatidylethanolamine (ditetradecanoyl, n-C14:0) | cytosol | 4.1.1.65 | ERR2230064.contigs.RAST.CDS.2017 | -
GPDDA1: Glycerophosphodiester Phosphodiesterase (Glycerophosphocholine) | sn-Glycero-3-phosphocholine + Water → Choline + Glycerol 3-phosphate + proton | cytosol | 3.1.4.2, 3.1.4.46 | ERR2230064.contigs.RAST.CDS.2823 | -
LPLIPAL1E120: Lysophospholipase L1 (2-acylglycerophosphoethanolamine, n-C12:0) | 1-Acyl-sn-glycero-3-phosphoethanolamine (n-C12:0) + Water → laurate + sn-Glycero-3-phosphoethanolamine + proton | cytosol | 3.1.1.5 | ERR2230064.contigs.RAST.CDS.2652 or ERR2230064.contigs.RAST.CDS.1600 | -
GPDDA2: Glycerophosphodiester phosphodiesterase (Glycerophosphoethanolamine) | sn-Glycero-3-phosphoethanolamine + Water → Ethanolamine + Glycerol 3-phosphate + proton | cytosol | 3.1.4.46 | ERR2230064.contigs.RAST.CDS.2823 | -
LPLIPAL1E140: Lysophospholipase L1 (2-acylglycerophosphoethanolamine, n-C14:0) | 1-Acyl-sn-glycero-3-phosphoethanolamine (n-C14:0) + Water → sn-Glycero-3-phosphoethanolamine + proton + tetradecanoate (n-C14:0) | cytosol | 3.1.1.5 | ERR2230064.contigs.RAST.CDS.2652 or ERR2230064.contigs.RAST.CDS.1600 | -
LPLIPAL1E141: Lysophospholipase L1 (2-acylglycerophosphoethanolamine, n-C14:1) | 1-Acyl-sn-glycero-3-phosphoethanolamine (n-C14:1) + Water → sn-Glycero-3-phosphoethanolamine + proton + tetradecenoate (n-C14:1) | cytosol | 3.1.1.5 | ERR2230064.contigs.RAST.CDS.2652 or ERR2230064.contigs.RAST.CDS.1600 | -
LPLIPAL1E160: Lysophospholipase L1 (2-acylglycerophosphoethanolamine, n-C16:0) | 1-Acyl-sn-glycero-3-phosphoethanolamine (n-C16:0) + Water → sn-Glycero-3-phosphoethanolamine + proton + Hexadecanoate (n-C16:0) | cytosol | 3.1.1.5 | ERR2230064.contigs.RAST.CDS.2652 or ERR2230064.contigs.RAST.CDS.1600 | -
LPLIPAL1E161: Lysophospholipase L1 (2-acylglycerophosphoethanolamine, n-C16:1) | 1-Acyl-sn-glycero-3-phosphoethanolamine (n-C16:1) + Water → sn-Glycero-3-phosphoethanolamine + proton + Hexadecenoate (n-C16:1) | cytosol | 3.1.1.5 | ERR2230064.contigs.RAST.CDS.2652 or ERR2230064.contigs.RAST.CDS.1600 | -
LPLIPAL1E180: Lysophospholipase L1 (2-acylglycerophosphoethanolamine, n-C18:0) | 1-Acyl-sn-glycero-3-phosphoethanolamine (n-C18:0) + Water → sn-Glycero-3-phosphoethanolamine + proton + octadecanoate (n-C18:0) | cytosol | 3.1.1.5 | ERR2230064.contigs.RAST.CDS.2652 or ERR2230064.contigs.RAST.CDS.1600 | -
LPLIPAL1E181: Lysophospholipase L1 (2-acylglycerophosphoethanolamine, n-C18:1) | 1-Acyl-sn-glycero-3-phosphoethanolamine (n-C18:1) + Water → sn-Glycero-3-phosphoethanolamine + proton + octadecenoate (n-C18:1) | cytosol | 3.1.1.5 | ERR2230064.contigs.RAST.CDS.2652 or ERR2230064.contigs.RAST.CDS.1600 | -
LPLIPAL1G120: Lysophospholipase L1 (2-acylglycerophosphoglycerol, n-C12:0) | 1-Acyl-sn-glycero-3-phosphoglycerol (n-C12:0) + Water → laurate + Glycerophosphoglycerol + proton | cytosol | 3.1.1.5 | ERR2230064.contigs.RAST.CDS.2652 or ERR2230064.contigs.RAST.CDS.1600 | -
GPDDA4: Glycerophosphodiester phosphodiesterase (Glycerophosphoglycerol) | Glycerophosphoglycerol + Water → Glycerol 3-phosphate + Glycerol + proton | cytosol | 3.1.4.46 | ERR2230064.contigs.RAST.CDS.2823 | -
LPLIPAL1G140: Lysophospholipase L1 (2-acylglycerophosphoglycerol, n-C14:0) | 1-Acyl-sn-glycero-3-phosphoglycerol (n-C14:0) + Water → Glycerophosphoglycerol + proton + tetradecanoate (n-C14:0) | cytosol | 3.1.1.5 | ERR2230064.contigs.RAST.CDS.2652 or ERR2230064.contigs.RAST.CDS.1600 | -
LPLIPAL1G141: Lysophospholipase L1 (2-acylglycerophosphoglycerol, n-C14:1) | 1-Acyl-sn-glycero-3-phosphoglycerol (n-C14:1) + Water → Glycerophosphoglycerol + proton + tetradecenoate (n-C14:1) | cytosol | 3.1.1.5 | ERR2230064.contigs.RAST.CDS.2652 or ERR2230064.contigs.RAST.CDS.1600 | -
LPLIPAL1G160: Lysophospholipase L1 (2-acylglycerophosphoglycerol, n-C16:0) | 1-Acyl-sn-glycero-3-phosphoglycerol (n-C16:0) + Water → Glycerophosphoglycerol + proton + Hexadecanoate (n-C16:0) | cytosol | 3.1.1.5 | ERR2230064.contigs.RAST.CDS.2652 or ERR2230064.contigs.RAST.CDS.1600 | -
LPLIPAL1G161: Lysophospholipase L1 (2-acylglycerophosphoglycerol, n-C16:1) | 1-Acyl-sn-glycero-3-phosphoglycerol (n-C16:1) + Water → Glycerophosphoglycerol + proton + Hexadecenoate (n-C16:1) | cytosol | 3.1.1.5 | ERR2230064.contigs.RAST.CDS.2652 or ERR2230064.contigs.RAST.CDS.1600 | -
LPLIPAL1G180: Lysophospholipase L1 (2-acylglycerophosphoglycerol, n-C18:0) | 1-Acyl-sn-glycero-3-phosphoglycerol (n-C18:0) + Water → Glycerophosphoglycerol + proton + octadecanoate (n-C18:0) | cytosol | 3.1.1.5 | ERR2230064.contigs.RAST.CDS.2652 or ERR2230064.contigs.RAST.CDS.1600 | -
LPLIPAL1G181: Lysophospholipase L1 (2-acylglycerophosphoglycerol, n-C18:1) | 1-Acyl-sn-glycero-3-phosphoglycerol (n-C18:1) + Water → Glycerophosphoglycerol + proton + octadecenoate (n-C18:1) | cytosol | 3.1.1.5 | ERR2230064.contigs.RAST.CDS.2652 or ERR2230064.contigs.RAST.CDS.1600 | -
LPLIPAL2A120: Lysophospholipase L2 (2-acylglycerophosphotidate, n-C12:0) | 2-dodecanoyl-sn-glycerol 3-phosphate + Water → laurate + Glycerol 3-phosphate + 2 proton | cytosol | 3.1.1.5 | ERR2230064.contigs.RAST.CDS.2652 or ERR2230064.contigs.RAST.CDS.1600 | -
LPLIPAL2A140: Lysophospholipase L2 (2-acylglycerophosphotidate, n-C14:0) | 2-tetradecanoyl-sn-glycerol 3-phosphate + Water → Glycerol 3-phosphate + 2 proton + tetradecanoate (n-C14:0) | cytosol | 3.1.1.5 | ERR2230064.contigs.RAST.CDS.2652 or ERR2230064.contigs.RAST.CDS.1600 | -
LPLIPAL2A141: Lysophospholipase L2 (2-acylglycerophosphotidate, n-C14:1) | 2-tetradec-7-enoyl-sn-glycerol 3-phosphate + Water → Glycerol 3-phosphate + 2 proton + tetradecenoate (n-C14:1) | cytosol | 3.1.1.5 | ERR2230064.contigs.RAST.CDS.2652 or ERR2230064.contigs.RAST.CDS.1600 | -
LPLIPAL2A160: Lysophospholipase L2 (2-acylglycerophosphotidate, n-C16:0) | 2-hexadecanoyl-sn-glycerol 3-phosphate + Water → Glycerol 3-phosphate + 2 proton + Hexadecanoate (n-C16:0) | cytosol | 3.1.1.5 | ERR2230064.contigs.RAST.CDS.2652 or ERR2230064.contigs.RAST.CDS.1600 | -
LPLIPAL2A161: Lysophospholipase L2 (2-acylglycerophosphotidate, n-C16:1) | 2-hexadec-9-enoyl-sn-glycerol 3-phosphate + Water → Glycerol 3-phosphate + 2 proton + Hexadecenoate (n-C16:1) | cytosol | 3.1.1.5 | ERR2230064.contigs.RAST.CDS.2652 or ERR2230064.contigs.RAST.CDS.1600 | -
LPLIPAL2A180: Lysophospholipase L2 (2-acylglycerophosphotidate, n-C18:0) | 2-octadecanoyl-sn-glycerol 3-phosphate + Water → Glycerol 3-phosphate + 2 proton + octadecanoate (n-C18:0) | cytosol | 3.1.1.5 | ERR2230064.contigs.RAST.CDS.2652 or ERR2230064.contigs.RAST.CDS.1600 | -
LPLIPAL2A181: Lysophospholipase L2 (2-acylglycerophosphotidate, n-C18:1) | 2-octadec-11-enoyl-sn-glycerol 3-phosphate + Water → Glycerol 3-phosphate + 2 proton + octadecenoate (n-C18:1) | cytosol | 3.1.1.5 | ERR2230064.contigs.RAST.CDS.2652 or ERR2230064.contigs.RAST.CDS.1600 | -
LPLIPAL2E120: Lysophospholipase L2 (2-acylglycerophosphoethanolamine, n-C12:0) | 2-Acyl-sn-glycero-3-phosphoethanolamine (n-C12:0) + Water → laurate + sn-Glycero-3-phosphoethanolamine + proton | cytosol | 3.1.1.5 | ERR2230064.contigs.RAST.CDS.2652 or ERR2230064.contigs.RAST.CDS.1600 | -
LPLIPAL2E140: Lysophospholipase L2 (2-acylglycerophosphoethanolamine, n-C14:0) | 2-Acyl-sn-glycero-3-phosphoethanolamine (n-C14:0) + Water → sn-Glycero-3-phosphoethanolamine + proton + tetradecanoate (n-C14:0) | cytosol | 3.1.1.5 | ERR2230064.contigs.RAST.CDS.2652 or ERR2230064.contigs.RAST.CDS.1600 | -
LPLIPAL2E141: Lysophospholipase L2 (2-acylglycerophosphoethanolamine, n-C14:1) | 2-Acyl-sn-glycero-3-phosphoethanolamine (n-C14:1) + Water → sn-Glycero-3-phosphoethanolamine + proton + tetradecenoate (n-C14:1) | cytosol | 3.1.1.5 | ERR2230064.contigs.RAST.CDS.2652 or ERR2230064.contigs.RAST.CDS.1600 | -
LPLIPAL2E160: Lysophospholipase L2 (2-acylglycerophosphoethanolamine, n-C16:0) | 2-Acyl-sn-glycero-3-phosphoethanolamine (n-C16:0) + Water → sn-Glycero-3-phosphoethanolamine + proton + Hexadecanoate (n-C16:0) | cytosol | 3.1.1.5 | ERR2230064.contigs.RAST.CDS.2652 or ERR2230064.contigs.RAST.CDS.1600 | -
LPLIPAL2E161: Lysophospholipase L2 (2-acylglycerophosphoethanolamine, n-C16:1) | 2-Acyl-sn-glycero-3-phosphoethanolamine (n-C16:1) + Water → sn-Glycero-3-phosphoethanolamine + proton + Hexadecenoate (n-C16:1) | cytosol | 3.1.1.5 | ERR2230064.contigs.RAST.CDS.2652 or ERR2230064.contigs.RAST.CDS.1600 | -
LPLIPAL2E180: Lysophospholipase L2 (2-acylglycerophosphoethanolamine, n-C18:0) | 2-Acyl-sn-glycero-3-phosphoethanolamine (n-C18:0) + Water → sn-Glycero-3-phosphoethanolamine + proton + octadecanoate (n-C18:0) | cytosol | 3.1.1.5 | ERR2230064.contigs.RAST.CDS.2652 or ERR2230064.contigs.RAST.CDS.1600 | -
LPLIPAL2E181: Lysophospholipase L2 (2-acylglycerophosphoethanolamine, n-C18:1) | 2-Acyl-sn-glycero-3-phosphoethanolamine (n-C18:1) + Water → sn-Glycero-3-phosphoethanolamine + proton + octadecenoate (n-C18:1) | cytosol | 3.1.1.5 | ERR2230064.contigs.RAST.CDS.2652 or ERR2230064.contigs.RAST.CDS.1600 | -
LPLIPAL2G120: Lysophospholipase L2 (2-acylglycerophosphoglycerol, n-C12:0) | 2-Acyl-sn-glycero-3-phosphoglycerol (n-C12:0) + Water → laurate + Glycerophosphoglycerol + proton | cytosol | 3.1.1.5 | ERR2230064.contigs.RAST.CDS.2652 or ERR2230064.contigs.RAST.CDS.1600 | -
LPLIPAL2G140: Lysophospholipase L2 (2-acylglycerophosphoglycerol, n-C14:0) | 2-Acyl-sn-glycero-3-phosphoglycerol (n-C14:0) + Water → Glycerophosphoglycerol + proton + tetradecanoate (n-C14:0) | cytosol | 3.1.1.5 | ERR2230064.contigs.RAST.CDS.2652 or ERR2230064.contigs.RAST.CDS.1600 | -
LPLIPAL2G141: Lysophospholipase L2 (2-acylglycerophosphoglycerol, n-C14:1) | 2-Acyl-sn-glycero-3-phosphoglycerol (n-C14:1) + Water → Glycerophosphoglycerol + proton + tetradecenoate (n-C14:1) | cytosol | 3.1.1.5 | ERR2230064.contigs.RAST.CDS.2652 or ERR2230064.contigs.RAST.CDS.1600 | -
LPLIPAL2G160: Lysophospholipase L2 (2-acylglycerophosphoglycerol, n-C16:0) | 2-Acyl-sn-glycero-3-phosphoglycerol (n-C16:0) + Water → Glycerophosphoglycerol + proton + Hexadecanoate (n-C16:0) | cytosol | 3.1.1.5 | ERR2230064.contigs.RAST.CDS.2652 or ERR2230064.contigs.RAST.CDS.1600 | -
LPLIPAL2G161: Lysophospholipase L2 (2-acylglycerophosphoglycerol, n-C16:1) | 2-Acyl-sn-glycero-3-phosphoglycerol (n-C16:1) + Water → Glycerophosphoglycerol + proton + Hexadecenoate (n-C16:1) | cytosol | 3.1.1.5 | ERR2230064.contigs.RAST.CDS.2652 or ERR2230064.contigs.RAST.CDS.1600 | -
LPLIPAL2G180: Lysophospholipase L2 (2-acylglycerophosphoglycerol, n-C18:0) | 2-Acyl-sn-glycero-3-phosphoglycerol (n-C18:0) + Water → Glycerophosphoglycerol + proton + octadecanoate (n-C18:0) | cytosol | 3.1.1.5 | ERR2230064.contigs.RAST.CDS.2652 or ERR2230064.contigs.RAST.CDS.1600 | -
LPLIPAL2G181: Lysophospholipase L2 (2-acylglycerophosphoglycerol, n-C18:1) | 2-Acyl-sn-glycero-3-phosphoglycerol (n-C18:1) + Water → Glycerophosphoglycerol + proton + octadecenoate (n-C18:1) | cytosol | 3.1.1.5 | ERR2230064.contigs.RAST.CDS.2652 or ERR2230064.contigs.RAST.CDS.1600 | -